Cardiolipin Biosynthesis CL(i-12:0/15:0/i-18:0/20:0) (SMP0232566)

Organism: Homo sapiens
Category: Metabolite Pathway / Metabolic

Description
Cardiolipin (CL) is an important component of the inner mitochondrial membrane where it constitutes about 20% of the total lipid composition. It is essential for the optimal function of numerous enzymes that are involved in mitochondrial energy metabolism (Wikipedia). Cardiolipin biosynthesis occurs mainly in the mitochondria, but there also exists an alternative synthesis route for CDP-diacylglycerol that takes place in the endoplasmic reticulum. This second route may supplement this pathway. All membrane-localized enzymes are coloured dark green in the image. First, dihydroxyacetone phosphate (or glycerone phosphate) from glycolysis is used by the cytosolic enzyme glycerol-3-phosphate dehydrogenase [NAD(+)] to synthesize sn-glycerol 3-phosphate. Second, the mitochondrial outer membrane enzyme glycerol-3-phosphate acyltransferase esterifies an acyl-group to the sn-1 position of sn-glycerol 3-phosphate to form 1-acyl-sn-glycerol 3-phosphate (lysophosphatidic acid or LPA). Third, the enzyme 1-acyl-sn-glycerol-3-phosphate acyltransferase converts LPA into phosphatidic acid (PA or 1,2-diacyl-sn-glycerol 3-phosphate) by esterifying an acyl-group to the sn-2 position of the glycerol backbone. PA is then transferred to the inner mitochondrial membrane to continue cardiolipin synthesis. Fourth, magnesium-dependent phosphatidate cytidylyltransferase catalyzes the conversion of PA into CDP-diacylglycerol. Fifth, CDP-diacylglycerol--glycerol-3-phosphate 3-phosphatidyltransferase synthesizes phosphatidylglycerophosphate (PGP). Sixth, phosphatidylglycerophosphatase and protein-tyrosine phosphatase dephosphorylates PGP to form phosphatidylglycerol (PG). Last, cardiolipin synthase catalyzes the synthesis of cardiolipin by transferring a phosphatidyl group from a second CDP-diacylglycerol to PG. It requires a divalent metal cation cofactor.

Reactions among these elements
1. Dihydroxyacetone phosphate + NADH => Glycerol 3-phosphate + NAD; catalysed by Glycerol-3-phosphate dehydrogenase [NAD(+)], cytoplasmic (GPD1)
2. Isododecanoyl-CoA + Glycerol 3-phosphate => Coenzyme A + LysoPA(i-12:0/0:0); catalysed by Glycerol-3-phosphate acyltransferase (GPAM)

Proteins
Glycerol-3-phosphate dehydrogenase [NAD(+)], cytoplasmic (GPD1, P21695); 1-Acyl-sn-glycerol-3-phosphate acyltransferase epsilon (AGPAT5, Q9NUQ2); Phosphatidate cytidylyltransferase 2 (CDS2, O95674); CDP-diacylglycerol--glycerol-3-phosphate 3-phosphatidyltransferase, mitochondrial (PGS1, Q32NB8); Phosphatidylglycerophosphatase and protein-tyrosine phosphatase 1 (PTPMT1, Q8WUK0); Cardiolipin synthase (CRLS1, Q9UJA2); Glycerol-3-phosphate acyltransferase

Genes in the diagram
GPAM

Metabolites
Coenzyme A; Cytidine monophosphate; Cytidine triphosphate; Dihydroxyacetone phosphate; Glycerol 3-phosphate; Hydrogen Ion; Isododecanoyl-CoA; LysoPA(i-12:0/0:0); NAD; NADH; Pentadecanoyl-CoA; PG(16:0/16:0); Phosphate; Pyrophosphate; Water

References
PMID 16678169, PMID 21173190, PMID 22409430, PMID 18238778, PMID 24549054, PMID 7772607, PMID 14702039, PMID 17974005